Organism: Saccharomyces cerevisiae S288C
Source: YMDB

Reactions of these enzymes among the pathway's metabolites
1. DG(10:0/16:1(9Z)/0:0) + Cytidine triphosphate => PA(10:0/16:1(9Z)) + Hydrogen Ion + CDP; enzyme: CTP-dependent diacylglycerol kinase 1 (DGK1)
2. PA(10:0/16:1(9Z)) + Water => DG(10:0/16:1(9Z)/0:0) + Phosphate; enzyme: Phosphatidic acid phosphohydrolase 1 (PAH1)
3. DG(10:0/16:1(9Z)/0:0) + water => hydron + Palmitic acid + MG(10:0/0:0/0:0); enzyme: Lipase 3 (TGL3)
4. MG(10:0/0:0/0:0) + water => Palmitic acid + hydron + Glycerol; enzyme: Monoglyceride lipase (YJU3)

Proteins
Diacylglycerol O-acyltransferase 1 (DGA1, YOR245C, Q08650); Probable 1-acyl-sn-glycerol-3-phosphate acyltransferase (SLC1, YDL052C, P33333); Glycerol-3-phosphate O-acyltransferase 1 (GPT1, YBL011W, P32784); Glycerol-3-phosphate O-acyltransferase 2 (GPT2, YKR067W, P36148); Lysophospholipid acyltransferase (ALE1, YOR175C, Q08548); CTP-dependent diacylglycerol kinase 1 (DGK1, YOR311C, Q12382); Sterol esterase TGL1 (TGL1, YKL140W, P34163); Lipase 2 (TGL2, YDR058C, P54857); Lipase 3 (TGL3, YMR313C, P40308); Lipase 5 (TGL5, YOR081C, Q12043); Lipase 4 (TGL4, YKR089C, P36165); Monoglyceride lipase (YJU3, YKL094W, P28321); Phosphatidic acid phosphohydrolase 1 (PAH1, YMR165C, P32567); Lysophosphatidic acid:oleoyl-CoA acyltransferase 1 (LOA1, YPR139C, Q06508)

Metabolites
Coenzyme A; CDP; Palmitic acid; Glycerol 3-phosphate; Cytidine triphosphate; Glycerol; cerotic acid; hydron; water; phosphate; PA(16:0/16:1(9Z)); DG(10:0/16:1(9Z)/0:0); LPA(10:0/0:0); MG(10:0/0:0/0:0); PA(10:0/16:1(9Z)); TG(10:0/10:0/16:1(9Z))

Pathway: Triacylglycerol metabolism TG(10:0/10:0/16:1(9Z)) (PW007582)